One subsystem of Path2Models BMID000000142626, a genome-scale metabolic model of Yersinia enterocolitica subsp. palearctica serotype O:3 (strain DSM 13030 / CIP 106945 / Y11): 20 reactions and 17 genes.
The model assigns no subsystems; reactions are grouped by the KEGG pathway of their KEGG reaction, so a group may be only a fragment of its pathway. Arrows are two-way because the pipeline did not curate directions.

1. alpha-D-Glucose 1-phosphate 1,6-phosphomutase, EC 5.4.2.10, 5.4.2.2, 5.4.2.5, 5.4.2.6, 5.4.2.8
   alpha-D-glucose 6-phosphate(2-) ⇌ alpha-D-glucose 1-phosphate(2-)  (intracellular)
   Genes: pgm [Y11_18871]

2. UTP:alpha-D-glucose-1-phosphate uridylyltransferase, EC 2.7.7.9
   H(+) + diphosphate(3-) + UDP-D-glucose(2-) ⇌ H(+) + UTP (3-) + alpha-D-glucose 1-phosphate(2-)  (intracellular)
   Genes: galU [Y11_16621] or galU [Y11_16631]

3. UDP-glucose:alpha-D-galactose-1-phosphate uridylyltransferase, EC 2.7.7.12
   alpha-D-galactose 1-phosphate(2-) + UDP-D-glucose(2-) ⇌ alpha-D-glucose 1-phosphate(2-) + UDP-alpha-D-galactose  (intracellular)
   Genes: galT [Y11_18321]

4. UDP-glucose 4-epimerase, EC 5.1.3.2
   UDP-D-glucose(2-) ⇌ UDP-alpha-D-galactose  (intracellular)
   Genes: galE [Y11_18311] or galE [Y11_19911]

5. UTP:alpha-D-galactose-1-phosphate uridylyltransferase, EC 2.7.7.10
   H(+) + diphosphate(3-) + UDP-alpha-D-galactose ⇌ H(+) + UTP (3-) + alpha-D-galactose 1-phosphate(2-)  (intracellular)
   Genes: galT [Y11_18321]

6. ATP:D-galactose 1-phosphotransferase, EC 2.7.1.6
   H(+) + alpha-D-galactose 1-phosphate(2-) + ADP ⇌ ATP + D-galactopyranose  (intracellular)
   Genes: galK [Y11_18331]

7. Lactose galactohydrolase, EC 3.2.1.108, 3.2.1.23
   H2O + lactose ⇌ D-galactopyranose + alpha-D-glucose  (intracellular)
   Genes: Y11_RS06895 [Y11_14811]

8. ATP:alpha-D-glucose 6-phosphotransferase, EC 2.7.1.1, 2.7.1.2
   H(+) + alpha-D-glucose 6-phosphate(2-) + ADP ⇌ ATP + alpha-D-glucose  (intracellular)
   Genes: glk [Y11_00921]

9. alpha-D-Glucose 6-phosphate phosphohydrolase, EC 3.1.3.9
   H2O + alpha-D-glucose 6-phosphate(2-) ⇌ phosphate + alpha-D-glucose  (intracellular)
   Genes: glk [Y11_00921]

10. Galactan galactohydrolase, EC 3.2.1.23
   H2O + galactan ⇌ galactan + D-galactopyranose  (intracellular)
   Genes: Y11_RS06895 [Y11_14811]

11. UTP:D-Tagatose 6-phosphate 1-phosphotransferase, EC 2.7.1.11
   2 H(+) + D-tagatose 1,6-bisphosphate + UDP ⇌ UTP (3-) + D-tagatofuranose 6-phosphate(2-)  (intracellular)
   Genes: pfkA [Y11_28391]

12. ATP:D-tagatose-6-phosphate 1-phosphotransferase, EC 2.7.1.11, 2.7.1.144, 2.7.1.145, 2.7.1.56
   H(+) + D-tagatose 1,6-bisphosphate + ADP ⇌ ATP + D-tagatofuranose 6-phosphate(2-)  (intracellular)
   Genes: pfkA [Y11_28391]

13. CTP:D-Tagatose 6-phosphate 1-phosphotransferase, EC 2.7.1.11
   2 H(+) + D-tagatose 1,6-bisphosphate + CDP ⇌ CTP(3-) + D-tagatofuranose 6-phosphate(2-)  (intracellular)
   Genes: pfkA [Y11_28391]

14. ITP:D-Tagatose 6-phosphate 1-phosphotransferase, EC 2.7.1.11
   2 H(+) + D-tagatose 1,6-bisphosphate + IDP ⇌ ITP(3-) + D-tagatofuranose 6-phosphate(2-)  (intracellular)
   Genes: pfkA [Y11_28391]

15. D-tagatose 1,6-bisphosphate D-glyceraldehyde-3-phosphate-lyase (glycerone-phosphate-forming), EC 4.1.2.40
   D-tagatose 1,6-bisphosphate ⇌ D-glyceraldehyde 3-phosphate + glycerone phosphate  (intracellular)
   Genes: kbaZ [Y11_11971] or kbaY [Y11_12031]

16. Stachyose fructohydrolase, EC 3.2.1.26
   stachyose + H2O ⇌ beta-D-fructofuranose + manninotriose  (intracellular)
   Genes: Y11_RS02710 [Y11_05801] or Y11_RS17990 [Y11_37841]

17. sucrose glucohydrolase, EC 3.2.1.10, 3.2.1.20, 3.2.1.26, 3.2.1.48
   sucrose + H2O ⇌ beta-D-fructofuranose + D-glucopyranose  (intracellular)
   Genes: malZ [Y11_20981]

18. Raffinose fructohydrolase, EC 3.2.1.26
   H2O + raffinose ⇌ melibiose + beta-D-fructofuranose  (intracellular)
   Genes: Y11_RS02710 [Y11_05801] or Y11_RS17990 [Y11_37841]

19. Protein-N(pai)-phosphohistidine:N-Acetyl-D-galactosamine N(pai)-phosphotransferase, EC 2.7.1.69
   2 H(+) + Protein histidine + N-acetyl-D-galactosamine 6-phosphate ⇌ N-acetyl-D-galactosamine + Protein N(pi)-phospho-L-histidine  (intracellular)
   Genes: agaV [Y11_11981] or agaW [Y11_11991] or agaE [Y11_12001] or agaF [Y11_12011]

20. Protein-N(pai)-phosphohistidine:D-Galactosamine N(pai)-phosphotransferase, EC 2.7.1.69
   2 H(+) + D-galactosamine 6-phosphate + Protein histidine ⇌ Protein N(pi)-phospho-L-histidine + D-Chondrosamine  (intracellular)
   Genes: agaF [Y11_12011]

Genes: pgm, glk, galU, pfkA, kbaZ, kbaY, Y11_RS02710, Y11_RS17990, malZ, Y11_RS06895, galE, galT, galK, agaV, agaW, agaE, agaF

Subsystem: Galactose metabolism